A KEGG organism pathway
Organism: Sneathiella marina (Prokaryotes > Bacteria > Alphaproteobacteria > Sneathiella)
The steps and any description are KEGG's general ones. This genome's genes are matched to them by orthology.

## Reaction sequence 1
Step 1: Nitrate => Nitrite. Nitrite + Acceptor + H2O <=> Nitrate + Reduced acceptor (R00798, EC 1.7.99.-). Catalysed by nitrate reductase / nitrite oxidoreductase, alpha subunit: NBZ79_05970; nitrate reductase / nitrite oxidoreductase, beta subunit: narH (NBZ79_05975); assimilatory nitrate reductase catalytic subunit: NBZ79_03435; nitrate reductase gamma subunit: narI (NBZ79_05985).
Step 2: Nitrite => Ammonia. Ammonia + 3 NAD+ + 2 H2O <=> Nitrite + 3 NADH + 3 H+ (R00787, EC 1.7.1.4). Catalysed by nitrite reductase [NAD(P)H] small subunit: nirD (NBZ79_03440); nitrite reductase [NAD(P)H] large subunit: nirB (NBZ79_03445). Alternatively: Ammonia + 3 NADP+ + 2 H2O <=> Nitrite + 3 NADPH + 3 H+ (R00789, EC 1.7.1.4). Catalysed by nitrite reductase [NAD(P)H] small subunit: nirD; nitrite reductase [NAD(P)H] large subunit: nirB.

## Further reactions
Nitrate => Nitrite. Nitrate + Hydroquinone <=> Nitrite + Quinone + H2O (R09497, EC 1.7.5.1). Catalysed by nitrate reductase / nitrite oxidoreductase, alpha subunit: NBZ79_05970; nitrate reductase / nitrite oxidoreductase, beta subunit: narH; nitrate reductase gamma subunit: narI.

This pathway is Nitrogen cycle - Sneathiella marina.
KEGG pathway snea01310
Class: Pathway map

This map is essentially the same as map00910 Nitrogen metabolism, but an emphasis here is how chemical compounds are transformed as a biogeochemical cycle and how different microorganisms are involved in specific transformation processes represented by KEGG module M numbers. They include: nitrogen fixation of converting atmospheric nitrogen to ammonia by diazotrophs, such as Rhizobium and Klebsiella, nitrification or oxidation of ammonia to nitrite and nitrate by denitrifying bacteria, such as Nitrosospira, denitrification or reduction of nitrate ultimately to molecular nitrogen by denitrifying bacteria, such as Pseudomonas, dissimilatory nitrate reduction from nitrate to ammonia by many bacteria including Enterobacteria, and annamox or anaerobic ammonium oxidation for conversion of nitrite and ammonium ion directly to molecular nitrogen by certain Planctomycetota. In the nitrogen cycle, eukaryotes are involved only in the energy-consuming assimilatory nitrate reduction. More details of organism groups responsible for each transformation step can be viewed from Taxonomy mapping.

## Modules complete in this genome
Assimilatory nitrate reduction, nitrate => ammonia (M00531)
